One subsystem of 774.13 (emmamglass/Bacterial_Pathogens_GENRE_Database), a genome-scale metabolic model of Bartonella bacilliformis: 12 reactions and 8 genes.
The model file names no subsystems; reactions are grouped by the subsystem or pathway that their identifiers have in BiGG, VMH, KEGG or MetaCyc, so a group may be only a fragment of its pathway.
Identifiers like msd:MYSTI_06963 are KEGG genes, often of other species, which seem to stand in for this genome's matching genes.

reaction | equation | compartment | EC | gene rule | PMID
RXN-6321 | 5-Formyltetrahydrofolate + H+ -> 5-10-Methenyltetrahydrofolate + H2O | cytosol | 2.1.2.10 | msd:MYSTI_06963 or bbk:BARBAKC583_1096 | -
N2-Formyl-N1-(5-phospho-D-ribosyl)glycinamide formyltransferase | 2 H+ + Tetrahydrofolate + N-Formyl-GAR <-> GAR + H2O + 5-10-Methenyltetrahydrofolate | cytosol | 2.1.2.2 | bbk:BARBAKC583_0764 | -
Methenyltetrahydrofolate Cyclohydrolase | H+ + 10-Formyltetrahydrofolate <-> H2O + 5-10-Methenyltetrahydrofolate | cytosol | 3.5.4.9 | bbk:BARBAKC583_0297 | -
Methylenetetrahydrofolate Dehydrogenase (Nadp+) | NADPH + 5-10-Methenyltetrahydrofolate <-> NADP + 5-10-Methylenetetrahydrofolate | cytosol | 1.5.1.5 | bbk:BARBAKC583_0297 | -
10-Formyltetrahydrofolate:L-methionyl-tRNA N-formyltransferase | 10-Formyltetrahydrofolate + L-Methionyl-tRNA <-> N-Formylmethionyl-tRNA + H+ + Tetrahydrofolate | cytosol | 2.1.2.9 | tmr:Tmar_0918 or bbk:BARBAKC583_1320 | -
5,6,7,8-Tetrahydrofolate:Nadp+ Oxidoreductase | Folate + 2 NADPH + 2 H+ <-> 2 NADP + Tetrahydrofolate | cytosol | 1.5.1.3 | bbk:BARBAKC583_0925 | -
5,6,7,8-tetrahydrofolate:NADP+ oxidoreductase | NADP + Tetrahydrofolate <-> NADPH + H+ + Dihydrofolate | cytosol | 1.5.1.3 | bbk:BARBAKC583_0925 | -
Dihydrofolate:NAD+ oxidoreductase | NAD + Dihydrofolate <-> NADH + H+ + Folate | cytosol | 1.5.1.3 | bbk:BARBAKC583_0925 | -
5,6,7,8-Tetrahydrofolate:NAD+ oxidoreductase | 2 NAD + Tetrahydrofolate <-> 2 NADH + 2 H+ + Folate | cytosol | 1.5.1.3 | bbk:BARBAKC583_0925 | -
Dihydrofolate:NADP+ oxidoreductase | NADP + Dihydrofolate <-> NADPH + H+ + Folate | cytosol | 1.5.1.3 | bbk:BARBAKC583_0925 | -
5,6,7,8-Tetrahydrofolate:NAD+ oxidoreductase | NADH + H+ + Dihydrofolate <-> NAD + Tetrahydrofolate | cytosol | 1.5.1.3 | bbk:BARBAKC583_0925 | -
5-Formyltetrahydrofolate Cyclo-Ligase | ATP + 5-Formyltetrahydrofolate -> ADP + Phosphate + 5-10-Methenyltetrahydrofolate | cytosol | 6.3.3.2 | bbk:BARBAKC583_0203 | -

Subsystem: One carbon pool by folate